One subsystem of KBase model GCF_000284155.1, a genome-scale metabolic model of Rickettsia australis str. Cutlack: 26 reactions and 6 genes.
The model file names no subsystems; reactions are grouped by the subsystem or pathway that their identifiers have in BiGG, VMH, KEGG or MetaCyc, so a group may be only a fragment of its pathway.

1. ATP:AMP phosphotransferase, EC 2.7.4.3
   ATP + AMP + H+ <-> 2 ADP  (cytosol)
   Genes: MC5_RS02675

2. rxn04457
   5-Hydroxy-2-oxo-4-ureido-2,5-dihydro-1H-imidazole-5-carboxylate -> CO2 + (R)-Allantoin  (cytosol)

3. ATP:GDP phosphotransferase, EC 2.7.4.6
   ATP + GDP <-> ADP + GTP  (cytosol)
   Genes: MC5_RS00575

4. ATP:(d)GMP phosphotransferase, EC 2.7.4.12, 2.7.4.8
   ATP + H+ + dGMP <-> ADP + dGDP  (cytosol)
   Genes: MC5_RS01755

5. ATP:dGDP phosphotransferase, EC 2.7.4.6
   ATP + dGDP <-> ADP + dGTP  (cytosol)
   Genes: MC5_RS00575

6. 1-(5-Phosphoribosyl)-5-amino-4-carboxyimidazole:L-aspartate ligase (ADP-forming), EC 6.3.2.6
   ATP + L-Aspartate + 5'-Phosphoribosyl-4-carboxy-5-aminoimidazole -> ADP + Phosphate + H+ + SAICAR  (cytosol)
   Genes: MC5_RS05950

7. 1-(5'-Phosphoribosyl)-5-amino-4-(N-succinocarboxamide)-imidazole AMP-lyase, EC 4.3.2.2
   SAICAR -> H+ + Fumarate + AICAR  (cytosol)

8. 10-Formyltetrahydrofolate:5'-phosphoribosyl-5-amino-4-imidazolecarboxamide formyltransferase, EC 2.1.2.3
   10-Formyltetrahydrofolate + AICAR -> Tetrahydrofolate + FAICAR  (cytosol)

9. IMP 1,2-hydrolase (decyclizing), EC 2.1.2.3, 3.5.4.10
   FAICAR -> H2O + IMP  (cytosol)

10. AMP aminohydrolase, EC 3.5.4.17, 3.5.4.6
   NH3 + IMP -> H2O + AMP + H+  (cytosol)

11. ATP:IDP phosphotransferase, EC 2.7.4.6
   ATP + IDP <-> ADP + ITP  (cytosol)
   Genes: MC5_RS00575

12. 2'-Deoxyadenosine 5'-diphosphate:oxidized-thioredoxin 2'-oxidoreductase, EC 1.17.4.1
   ADP + trdrd -> H2O + dADP + trdox  (cytosol)
   Genes: MC5_RS04210 or MC5_RS04215

13. ATP:dAMP phosphotransferase, EC 2.7.4.11, 2.7.4.3
   ATP + H+ + dAMP <-> ADP + dADP  (cytosol)
   Genes: MC5_RS02675

14. ATP:dADP phosphotransferase, EC 2.7.4.6
   ATP + dADP <-> ADP + dATP  (cytosol)
   Genes: MC5_RS00575

15. 2'-Deoxyguanosine 5'-diphosphate:oxidized-thioredoxin 2'-oxidoreductase, EC 1.17.4.1
   GDP + trdrd -> H2O + dGDP + trdox  (cytosol)
   Genes: MC5_RS04210 or MC5_RS04215

16. xanthine:NAD+ oxidoreductase, EC 1.1.1.204, 1.17.1.4
   NADH + H+ + Urate -> H2O + NAD + XAN  (cytosol)

17. XMP:pyrophosphate phosphoribosyltransferase, EC 2.4.2.22, 2.4.2.8
   PRPP + XAN -> PPi + H+ + XMP  (cytosol)

18. Xanthosine-5'-phosphate:ammonia ligase (AMP-forming), EC 6.3.4.1, 6.3.5.2
   ATP + NH3 + XMP -> PPi + AMP + 3 H+ + GMP  (cytosol)

19. ATP:GMP phosphotransferase, EC 2.7.4.8
   ATP + H+ + GMP <-> ADP + GDP  (cytosol)
   Genes: MC5_RS01755

20. 5-phosphoribosylamine:diphosphate phospho-alpha-D-ribosyltransferase (glutamate-amidating), EC 2.4.2.14
   H2O + L-Glutamine + PRPP -> PPi + L-Glutamate + H+ + 5-Phosphoribosylamine  (cytosol)

21. 5-Phospho-D-ribosylamine:glycine ligase (ADP-forming), EC 6.3.4.13
   ATP + Glycine + 5-Phosphoribosylamine -> ADP + Phosphate + H+ + GAR  (cytosol)

22. 10-Formyltetrahydrofolate:5'-phosphoribosylglycinamide formyltransferase, EC 2.1.2.2
   10-Formyltetrahydrofolate + GAR -> H+ + Tetrahydrofolate + N-Formyl-GAR  (cytosol)

23. 5'-Phosphoribosylformylglycinamide:L-glutamine amido-ligase (ADP-forming), EC 6.3.5.3
   H2O + ATP + L-Glutamine + N-Formyl-GAR -> ADP + Phosphate + L-Glutamate + H+ + 5'-Phosphoribosylformylglycinamidine  (cytosol)

24. 2-(Formamido)-N1-(5-phosphoribosyl)acetamidine cyclo-ligase (ADP-forming), EC 6.3.3.1
   ATP + 5'-Phosphoribosylformylglycinamidine -> ADP + Phosphate + H+ + AIR  (cytosol)

25. AMP:diphosphate phospho-D-ribosyltransferase, EC 2.4.2.7, 2.4.2.8
   PRPP + Adenine -> PPi + AMP + H+  (cytosol)

26. (S)-ureidoglycolate amidohydrolase (decarboxylating), EC 3.5.1.116, 3.5.3.19
   CO2 + 2 NH3 + Glyoxalate -> H2O + 2 H+ + Ureidoglycolate  (cytosol)

Subsystem: Purine metabolism